A KEGG organism pathway
Organism: Enterococcus dispar (Prokaryotes > Bacteria > Bacilli > Enterococcus)
Derived from the reference map by orthology, which does not show that the pathway is active here.

## Reactions
* Hydrogen sulfide => L-Cysteine. O-Acetyl-L-serine + Hydrogen sulfide <=> L-Cysteine + Acetate (R00897, EC 2.5.1.47). Catalysed by cysteine synthase: PML78_10300.

This pathway is Sulfur cycle - Enterococcus dispar.
KEGG pathway eds01320
Class: Pathway map

Sulfur is one of the six most common chemical elements CHNOPS that constitute living organisms. This map shows a biogeochemical cycle of sulfur compounds and how different microorganisms are responsible for chemical transformations under different environments including atmospheric, hydrospheric and lithospheric environments. Details of chemical reactions and responsible enzymes are shown in map00920 for Sulfur metabolism. Here chemical transformations are represented by KEGG modules, including sulfur reduction from elemental sulfur to hydrogen sulfide by sulfur-reducing bacteria and archaea, sulfide oxidation from hydrogen sulfide to elemental sulfur by sulfur-oxidizing phototrophs, sulfur oxidataion from thiosulfate to sulfate by sulfur-oxidizing chemotrophs, dissimilatory sulfate reduction by sulfate-reducing bacteria and archaea, and assimilatory sulfate reduction by both prokaryotes and eukaryotes excluding animals.

## Modules complete in this genome
* Cysteine biosynthesis, serine => cysteine (M00021)
